Transport, Outer Membrane Porin in an organism or community that the file does not name (part 1 of 2)
Subsystem of SRR9222281.asm1 (Gibbons-Lab/2021_microbiome_course_data), a genome-scale metabolic model of an organism or community that the file does not name. It holds 286 reactions and 14 genes.
The model file names no subsystems; reactions are grouped by the subsystem or pathway that their identifiers have in BiGG, VMH, KEGG or MetaCyc, so a group may be only a fragment of its pathway.

reaction | equation | compartment | EC | gene rule | PMID
12PPDRtex: (R)-Propane-1,2-diol transport via diffusion (extracellular to periplasm) | (R)-Propane-1,2-diol [extracellular space] <=> (R)-Propane-1,2-diol [periplasm] | several | - | k141_1084_36 or k141_233_87 or k141_2412_132 or k141_2630_58 | -
12PPDStex: (S)-Propane-1,2-diol transport via diffusion (extracellular to periplasm) | (S)-Propane-1,2-diol [extracellular space] <=> (S)-Propane-1,2-diol [periplasm] | several | - | k141_1084_36 or k141_233_87 or k141_2412_132 or k141_2630_58 | -
23CAMPtex: 23cAMP transport via diffusion (extracellular to periplasm) | 2',3'-Cyclic AMP [extracellular space] <=> 2',3'-Cyclic AMP [periplasm] | several | - | k141_1084_36 or k141_2288_350 or k141_233_87 or k141_2412_132 or k141_2630_58 | -
23CCMPtex: 23cCMP transport via diffusion (extracellular to periplasm) | 2',3'-Cyclic CMP [extracellular space] <=> 2',3'-Cyclic CMP [periplasm] | several | - | k141_1084_36 or k141_2288_350 or k141_233_87 or k141_2412_132 or k141_2630_58 | -
23CGMPtex: 23cGMP transport via diffusion (extracellular to periplasm) | 2',3'-Cyclic GMP [extracellular space] <=> 2',3'-Cyclic GMP [periplasm] | several | - | k141_1084_36 or k141_2288_350 or k141_233_87 or k141_2412_132 or k141_2630_58 | -
23CUMPtex: 23cUMP transport via diffusion (extracellular to periplasm) | 2',3'-Cyclic UMP [extracellular space] <=> 2',3'-Cyclic UMP [periplasm] | several | - | k141_1084_36 or k141_2288_350 or k141_233_87 or k141_2412_132 or k141_2630_58 | -
23DAPPAtex: 2,3-diaminopropionate transport via diffusion | 2,3-diaminopropionate [extracellular space] <=> 2,3-diaminopropionate [periplasm] | several | - | k141_1084_36 or k141_2288_350 or k141_233_87 or k141_2412_132 or k141_2630_58 | -
26DAHtex: Meso-2,6-Diaminoheptanedioate transport via diffusion (extracellular to periplasm) | Meso-2,6-Diaminoheptanedioate [extracellular space] <=> Meso-2,6-Diaminoheptanedioate [periplasm] | several | - | k141_1084_36 or k141_2288_350 or k141_233_87 or k141_2412_132 or k141_2630_58 | -
2PGtex: D Glycerate 2 phosphate transport via diffusion extracellular to periplasm | D-Glycerate 2-phosphate [extracellular space] <=> D-Glycerate 2-phosphate [periplasm] | several | - | k141_1084_36 or k141_233_87 or k141_2412_132 or k141_2630_58 | -
34dhpactex: Dihydroxyphenylacetaldehyde transport via diffusion (extracellular to periplasm) | 3,4-Dihydroxyphenylacetaldehyde [extracellular space] <=> 3,4-Dihydroxyphenylacetaldehyde [periplasm] | several | - | k141_1084_36 or k141_2288_350 or k141_233_87 or k141_2412_132 or k141_2630_58 | -
3AMPtex: 3AMP transport via diffusion (extracellular to periplasm) | 3 AMP [extracellular space] <=> 3 AMP [periplasm] | several | - | k141_1084_36 or k141_2288_350 or k141_233_87 or k141_2412_132 or k141_2630_58 | -
3CMPtex: 3CMP transport via diffusion (extracellular to periplasm) | 3 CMP [extracellular space] <=> 3 CMP [periplasm] | several | - | k141_1084_36 or k141_2288_350 or k141_233_87 or k141_2412_132 or k141_2630_58 | -
3GMPtex: 3GMP transport via diffusion (extracellular to periplasm) | Guanosine 3 phosphate [extracellular space] <=> Guanosine 3 phosphate [periplasm] | several | - | k141_1084_36 or k141_2288_350 or k141_233_87 or k141_2412_132 or k141_2630_58 | -
3PEPTtex: LalaDgluMdap (tripeptide) transport via diffusion (extracellular to periplasm) | L-alanine-D-glutamate-meso-2,6-diaminoheptanedioate [extracellular space] <=> L-alanine-D-glutamate-meso-2,6-diaminoheptanedioate [periplasm] | several | - | k141_1084_36 or k141_2288_350 or k141_233_87 or k141_2412_132 or k141_2630_58 | -
3PGtex: 3 Phospho D glycerate transport via diffusion extracellular to periplasm | 3-Phospho-D-glycerate [extracellular space] <=> 3-Phospho-D-glycerate [periplasm] | several | - | k141_1084_36 or k141_233_87 or k141_2412_132 or k141_2630_58 | -
3UMPtex: 3UMP transport via diffusion (extracellular to periplasm) | 3 UMP [extracellular space] <=> 3 UMP [periplasm] | several | - | k141_1084_36 or k141_2288_350 or k141_233_87 or k141_2412_132 or k141_2630_58 | -
3hoxpactex: 3 hydroxyphenylacetic acid transport via diffusion extracellular to periplasm | 3 Hydroxyphenylacetic acid C8H8O3 [extracellular space] <=> 3 Hydroxyphenylacetic acid C8H8O3 [periplasm] | several | - | k141_1084_36 or k141_233_87 or k141_2412_132 or k141_2630_58 | -
4HOXPACDtex: 4-hydroxyphenylacetaldehyde transport via diffusion (extracellular to periplasm) | 4-Hydroxyphenylacetaldehyde [extracellular space] <=> 4-Hydroxyphenylacetaldehyde [periplasm] | several | - | k141_1084_36 or k141_2288_350 or k141_233_87 or k141_2412_132 or k141_2630_58 | -
4PEPTtex: LalaDgluMdapDala (pentapeptide) transport via diffusion (extracellular to periplasm) | L-alanine-D-glutamate-meso-2,6-diaminoheptanedioate-D-alanine [extracellular space] <=> L-alanine-D-glutamate-meso-2,6-diaminoheptanedioate-D-alanine [periplasm] | several | - | k141_1084_36 or k141_2288_350 or k141_233_87 or k141_2412_132 or k141_2630_58 | -
4hoxpactex: 4 hydroxyphenylacetate transport via diffusion extracellular to periplasm | 4 Hydroxyphenylacetic acid C8H8O3 [extracellular space] <=> 4 Hydroxyphenylacetic acid C8H8O3 [periplasm] | several | - | k141_1084_36 or k141_233_87 or k141_2412_132 or k141_2630_58 | -
5DGLCNtex: 5-Dehydro-D-gluconate transport via diffusion (extracellular to periplasm) | 5-Dehydro-D-gluconate [extracellular space] <=> 5-Dehydro-D-gluconate [periplasm] | several | - | k141_1084_36 or k141_2288_350 or k141_233_87 or k141_2412_132 or k141_2630_58 | -
5MTRtex: 5-Methylthio-D-ribose transport via proton diffusion (extracellular to periplasm) | 5-Methylthio-D-ribose [extracellular space] <=> 5-Methylthio-D-ribose [periplasm] | several | - | k141_1084_36 or k141_233_87 or k141_2412_132 or k141_2630_58 | -
ABUTtex: 4-aminobutyrate transport via diffusion (extracellular to periplasm) | 4-Aminobutanoate [extracellular space] <=> 4-Aminobutanoate [periplasm] | several | - | k141_1084_36 or k141_2288_350 or k141_233_87 or k141_2412_132 or k141_2630_58 | -
ACACtex: Acetoacetate transport via diffusion (extracellular to periplasm) | Acetoacetate [extracellular space] <=> Acetoacetate [periplasm] | several | - | k141_1084_36 or k141_233_87 or k141_2412_132 or k141_2630_58 | -
ACALDtex: Acetaldehyde transport via diffusion (extracellular to periplasm) | Acetaldehyde [extracellular space] <=> Acetaldehyde [periplasm] | several | - | k141_1084_36 or k141_2288_350 or k141_233_87 or k141_2412_132 or k141_2630_58 | -
ACGAL1Ptex: N-acetyl-D-galactosamine 1-phosphate transport via diffusion (extracellular to periplasm) | N-Acetyl-D-galactosamine 1-phosphate [extracellular space] <=> N-Acetyl-D-galactosamine 1-phosphate [periplasm] | several | - | k141_1084_36 or k141_2288_350 or k141_233_87 or k141_2412_132 or k141_2630_58 | -
ACGALtex: N-acetyl-D-galactosamine transport via diffusion (extracellular to periplasm) | N-Acetyl-D-galactosamine [extracellular space] <=> N-Acetyl-D-galactosamine [periplasm] | several | - | k141_1084_36 or k141_2288_350 or k141_233_87 or k141_2412_132 or k141_2630_58 | -
ACGAM1Ptex: N-acetyl-D-glucosamine 1-phosphate transport via diffusion (extracellular to periplasm) | N-Acetyl-D-glucosamine 1-phosphate [extracellular space] <=> N-Acetyl-D-glucosamine 1-phosphate [periplasm] | several | - | k141_1084_36 or k141_2288_350 or k141_233_87 or k141_2412_132 or k141_2630_58 | -
ACGAtex: N-Acetyl-D-glucosamine transport via diffusion (extracellular to periplasm) | N-Acetyl-D-glucosamine [extracellular space] <=> N-Acetyl-D-glucosamine [periplasm] | several | - | k141_1084_36 or k141_2288_350 or k141_233_87 or k141_2412_132 or k141_2630_58 | -
ACMANAtex: N-acetyl-D-mannosamine transport via diffusion (extracellular to periplasm) | N-Acetyl-D-mannosamine [extracellular space] <=> N-Acetyl-D-mannosamine [periplasm] | several | - | k141_1084_36 or k141_2288_350 or k141_233_87 or k141_2412_132 or k141_2630_58 | -
ACMUMtex: N-acetylmuramate transport via diffusion (extracellular to periplasm) | N-Acetylmuramate [extracellular space] => N-Acetylmuramate [periplasm] | several | - | k141_1084_36 or k141_2288_350 or k141_233_87 or k141_2412_132 or k141_2630_58 | -
ACONCtex: Cisaconitat transport via diffusion extracellular to periplasm | Cis-Aconitate [extracellular space] <=> Cis-Aconitate [periplasm] | several | - | k141_1084_36 or k141_233_87 or k141_2412_132 or k141_2630_58 | -
ACSERtex: O-Acetyl-L-serine transport via diffusion (extracellular to periplasm) | O-Acetyl-L-serine [extracellular space] <=> O-Acetyl-L-serine [periplasm] | several | - | k141_1084_36 or k141_2288_350 or k141_233_87 or k141_2412_132 or k141_2630_58 | -
ACtex: Acetate transport via diffusion (extracellular to periplasm) | Acetate [extracellular space] <=> Acetate [periplasm] | several | - | k141_1084_36 or k141_2288_350 or k141_233_87 or k141_2412_132 or k141_2630_58 | -
ADEtex: Adenine transport via diffusion (extracellular to periplasm) | Adenine [extracellular space] <=> Adenine [periplasm] | several | - | k141_1084_36 or k141_2288_350 or k141_233_87 or k141_2412_132 or k141_2630_58 | -
AEPtex: AEP transport via diffusion extracellular to periplasm | 2-Aminoethylphosphonate [extracellular space] <=> 2-Aminoethylphosphonate [periplasm] | several | - | k141_1084_36 or k141_233_87 or k141_2412_132 or k141_2630_58 | -
AGMtex: Agmatine transport via diffusion (extracellular to periplasm) | Agmatine [extracellular space] <=> Agmatine [periplasm] | several | - | k141_1084_36 or k141_2288_350 or k141_233_87 or k141_2412_132 or k141_2630_58 | -
AIRStex: Aminoimidazole riboside transport via diffusion extracellular to periplasm | Aminoimidazole-riboside [extracellular space] <=> Aminoimidazole-riboside [periplasm] | several | - | k141_1084_36 or k141_233_87 or k141_2412_132 or k141_2630_58 | -
AKGtex: Alpha-ketoglutarate transport via diffusion (extracellular to periplasm) | 2-Oxoglutarate [extracellular space] <=> 2-Oxoglutarate [periplasm] | several | - | k141_1084_36 or k141_2288_350 or k141_233_87 or k141_2412_132 or k141_2630_58 | -
ALAALAtex: D-alanyl-D-alanine (DalaDala) transport via diffusion (extracellular to periplasm) | D-Alanyl-D-alanine [extracellular space] <=> D-Alanyl-D-alanine [periplasm] | several | - | k141_1084_36 or k141_2288_350 or k141_233_87 or k141_2412_132 or k141_2630_58 | -
ALAtex: L-alanine transport via diffusion (extracellular to periplasm) | L-Alanine [extracellular space] <=> L-Alanine [periplasm] | several | - | k141_1084_36 or k141_2288_350 or k141_233_87 or k141_2412_132 or k141_2630_58 | -
ALLTNtex: Allantoin transport via diffusion (extracellular to periplasm) | Allantoin [extracellular space] <=> Allantoin [periplasm] | several | - | k141_1084_36 or k141_233_87 or k141_2412_132 or k141_2630_58 | -
ALLtex: Allose transport via diffusion (extracellular to periplasm) | D-Allose [extracellular space] <=> D-Allose [periplasm] | several | - | k141_1084_36 or k141_2288_350 or k141_233_87 or k141_2412_132 or k141_2630_58 | -
AMPtex: AMP transport via diffusion (extracellular to periplasm) | AMP [extracellular space] <=> AMP [periplasm] | several | - | k141_1084_36 or k141_2288_350 or k141_233_87 or k141_2412_132 or k141_2630_58 | -
ANHGMtex: GlcNAc-anhMurNAc transport via diffusion (extracellular to periplasm) | N-Acetyl-D-glucosamine(anhydrous)N-Acetylmuramic acid [extracellular space] <=> N-Acetyl-D-glucosamine(anhydrous)N-Acetylmuramic acid [periplasm] | several | - | k141_1084_36 or k141_2288_350 or k141_233_87 or k141_2412_132 or k141_2630_58 | -
ARBTtex: Arbutin transport via diffusion (extracellular to periplasm) | Arbutin [extracellular space] => Arbutin [periplasm] | several | - | k141_1084_36 or k141_233_87 or k141_2412_132 or k141_2630_58 | -
ARBtex: L-arabinose transport via diffusion (extracellular to periplasm) | L-Arabinose [extracellular space] <=> L-Arabinose [periplasm] | several | - | k141_1084_36 or k141_2288_350 or k141_233_87 or k141_2412_132 or k141_2630_58 | -
ARGtex: L-arginine transport via diffusion (extracellular to periplasm) | L-Arginine [extracellular space] <=> L-Arginine [periplasm] | several | - | k141_1084_36 or k141_2288_350 or k141_233_87 or k141_2412_132 or k141_2630_58 | -
ASCBtex: L-ascorbate transport via diffusion (extracellular to periplasm) | L-Ascorbate [extracellular space] <=> L-Ascorbate [periplasm] | several | - | k141_1084_36 or k141_2288_350 or k141_233_87 or k141_2412_132 or k141_2630_58 | -
ASNtex: L-asparagine transport via diffusion (extracellular to periplasm) | L-Asparagine [extracellular space] <=> L-Asparagine [periplasm] | several | - | k141_1084_36 or k141_2288_350 or k141_233_87 or k141_2412_132 or k141_2630_58 | -
ASO3tex: Arsenite transport via diffusion (extracellular to periplasm) | Arsenite [extracellular space] <=> Arsenite [periplasm] | several | - | k141_1084_36 or k141_2288_350 or k141_233_87 or k141_2412_132 or k141_2630_58 | -
ASPtex: L-aspartate transport via diffusion (extracellular to periplasm) | L-Aspartate [extracellular space] <=> L-Aspartate [periplasm] | several | - | k141_1084_36 or k141_2288_350 or k141_233_87 or k141_2412_132 or k141_2630_58 | -
BALAtex: Beta-alanine transport via diffusion (extracellular to periplasm) | Beta-Alanine [extracellular space] <=> Beta-Alanine [periplasm] | several | - | k141_1084_36 or k141_2288_350 or k141_233_87 or k141_2412_132 or k141_2630_58 | -
BTNtex: Biotin transport via diffusion (extracellular to periplasm) | Biotin [extracellular space] <=> Biotin [periplasm] | several | - | k141_1084_36 or k141_233_87 or k141_2412_132 or k141_2630_58 | -
BUTSO3tex: Butanesulfonate transport via diffusion (extracellular to periplasm) | Butanesulfonate [extracellular space] <=> Butanesulfonate [periplasm] | several | - | k141_1084_36 or k141_2288_350 or k141_233_87 or k141_2412_132 or k141_2630_58 | -
BUTtex: Butyrate transport via diffusion (extracellular to periplasm) | Butyrate (n-C4:0) [extracellular space] <=> Butyrate (n-C4:0) [periplasm] | several | - | k141_1084_36 or k141_2288_350 or k141_233_87 or k141_2412_132 or k141_2630_58 | -
CA2tex: Calcium (Ca+2) transport via diffusion (extracellular to periplasm) | Calcium [extracellular space] <=> Calcium [periplasm] | several | 3.6.3.8 | k141_1084_36 or k141_2288_350 or k141_233_87 or k141_2412_132 or k141_2630_58 | -
CD2tex: Cadmium (Cd+2) transport via diffusion (extracellular to periplasm) | Cadmium [extracellular space] <=> Cadmium [periplasm] | several | - | k141_1084_36 or k141_2288_350 or k141_233_87 or k141_2412_132 or k141_2630_58 | -
CGLYtex: L-Cysteinylglycine transport via diffusion (extracellular to periplasm) | Cys Gly [extracellular space] <=> Cys Gly [periplasm] | several | - | k141_1084_36 or k141_2288_350 or k141_233_87 or k141_2412_132 or k141_2630_58 | -
CHLtex: Choline transport via diffusion (extracellular to periplasm) | Choline [extracellular space] <=> Choline [periplasm] | several | - | k141_1084_36 or k141_2288_350 or k141_233_87 or k141_2412_132 or k141_2630_58 | -
CHTBStex: Chitobiose transport via diffusion (extracellular to periplasm) | N,N'-diacetylchitobiose [extracellular space] <=> N,N'-diacetylchitobiose [periplasm] | several | - | k141_1084_36 or k141_2232_88 or k141_233_87 or k141_2412_132 or k141_2630_58 | -
CITtex: Citrate transport via diffusion (extracellular to periplasm) | Citrate [extracellular space] <=> Citrate [periplasm] | several | - | k141_1084_36 or k141_233_87 or k141_2412_132 or k141_2630_58 | -
CLBtex: Cellobiose transport transport via diffusion extracellular to periplasm | Cellobiose [extracellular space] <=> Cellobiose [periplasm] | several | - | k141_1084_36 or k141_233_87 or k141_2412_132 or k141_2630_58 | -
CLtex: Chloride (Cl-1) transport via diffusion (extracellular to periplasm) | Chloride [extracellular space] <=> Chloride [periplasm] | several | - | k141_1084_36 or k141_2288_350 or k141_233_87 or k141_2412_132 or k141_2630_58 | -
CMPtex: CMP transport via diffusion (extracellular to periplasm) | CMP [extracellular space] <=> CMP [periplasm] | several | - | k141_1084_36 or k141_2288_350 or k141_233_87 or k141_2412_132 or k141_2630_58 | -
CMtex: Chloramphenicol transport via diffusion (extracellular to periplasm) | Chloramphenicol [extracellular space] <=> Chloramphenicol [periplasm] | several | - | k141_1084_36 or k141_233_87 or k141_2412_132 or k141_2630_58 | -
CO2tex: CO2 transport via diffusion (extracellular to periplasm) | CO2 [extracellular space] <=> CO2 [periplasm] | several | - | k141_1084_36 or k141_2288_350 or k141_233_87 or k141_2412_132 or k141_2630_58 (can also be spontaneous) | -
COBALT2tex: Cobalt (Co+2) transport via diffusion (extracellular to periplasm) | Co2+ [extracellular space] <=> Co2+ [periplasm] | several | - | k141_1084_36 or k141_2288_350 or k141_233_87 or k141_2412_132 or k141_2630_58 | -
CRNtex: L-carnitine transport via diffusion (extracellular to periplasm) | L-Carnitine [extracellular space] <=> L-Carnitine [periplasm] | several | - | k141_1084_36 or k141_2288_350 or k141_233_87 or k141_2412_132 or k141_2630_58 | -
CSNtex: Cytosine transport via diffusion (extracellular to periplasm) | Cytosine [extracellular space] <=> Cytosine [periplasm] | several | - | k141_1084_36 or k141_2288_350 or k141_233_87 or k141_2412_132 or k141_2630_58 | -
CU2tex: Copper (Cu+2) transport via diffusion (extracellular to periplasm) | Copper [extracellular space] <=> Copper [periplasm] | several | - | k141_1084_36 or k141_2288_350 or k141_233_87 or k141_2412_132 or k141_2630_58 | -
CUtex: Copper (Cu+1) transport via diffusion (extracellular to periplasm) | Cu+ [extracellular space] <=> Cu+ [periplasm] | several | - | k141_1084_36 or k141_2288_350 or k141_233_87 or k141_2412_132 or k141_2630_58 | -
CYANtex: Cyanide transport via diffusion (extracellular to periplasm) | Hydrogen cyanide [extracellular space] <=> Hydrogen cyanide [periplasm] | several | - | k141_1084_36 or k141_2288_350 or k141_233_87 or k141_2412_132 or k141_2630_58 | -
CYNTtex: Cyanate transport via diffusion (extracellular to periplasm) | Cyanate [extracellular space] <=> Cyanate [periplasm] | several | - | k141_1084_36 or k141_2288_350 or k141_233_87 or k141_2412_132 or k141_2630_58 | -
CYSDtex: D-cysteine transport via diffusion (extracellular to periplasm) | D-Cysteine [extracellular space] <=> D-Cysteine [periplasm] | several | - | k141_1084_36 or k141_2288_350 or k141_233_87 or k141_2412_132 or k141_2630_58 | -
CYStex: L-cysteine transport via diffusion (extracellular to periplasm) | L-Cysteine [extracellular space] <=> L-Cysteine [periplasm] | several | - | k141_1084_36 or k141_2288_350 or k141_233_87 or k141_2412_132 or k141_2630_58 | -
CYTDtex: Cytidine transport via diffusion (extracellular to periplasm) | Cytidine [extracellular space] <=> Cytidine [periplasm] | several | - | k141_1084_36 or k141_2288_350 or k141_233_87 or k141_2412_132 or k141_2630_58 | -
DALAtex: D-Alanine transport via diffusion (extracellular to periplasm) | D-Alanine [extracellular space] <=> D-Alanine [periplasm] | several | - | k141_1084_36 or k141_2288_350 or k141_233_87 or k141_2412_132 or k141_2630_58 | -
DAMPtex: DAMP transport via diffusion (extracellular to periplasm) | DAMP [extracellular space] <=> DAMP [periplasm] | several | - | k141_1084_36 or k141_2288_350 or k141_233_87 or k141_2412_132 or k141_2630_58 | -
DAPtex: 1,5-Diaminopentane transport via diffusion (extracellular to periplasm) | 1,5-Diaminopentane [extracellular space] <=> 1,5-Diaminopentane [periplasm] | several | - | k141_1084_36 or k141_2288_350 or k141_233_87 or k141_2412_132 or k141_2630_58 | -
DARBtex: D-arabinose transport via diffusion (extracellular to periplasm) | D Arabinose [extracellular space] <=> D Arabinose [periplasm] | several | - | k141_1084_36 or k141_233_87 or k141_2412_132 or k141_2630_58 | -
DCAtex: Decanoate transport via diffusion (extracellular to periplasm) | Decanoate (n-C10:0) [extracellular space] <=> Decanoate (n-C10:0) [periplasm] | several | - | k141_1084_36 or k141_2288_350 or k141_233_87 or k141_2412_132 or k141_2630_58 | -
DCMPtex: DCMP transport via diffusion (extracellular to periplasm) | DCMP [extracellular space] <=> DCMP [periplasm] | several | - | k141_1084_36 or k141_2288_350 or k141_233_87 or k141_2412_132 or k141_2630_58 | -
DDGLCNtex: 2-dehydro-3-deoxy-D-gluconate transport via diffusion (extracellular to periplasm) | 2-Dehydro-3-deoxy-D-gluconate [extracellular space] <=> 2-Dehydro-3-deoxy-D-gluconate [periplasm] | several | - | k141_1084_36 or k141_2288_350 or k141_233_87 or k141_2412_132 or k141_2630_58 | -
DGMPtex: DGMP transport via diffusion (extracellular to periplasm) | DGMP [extracellular space] <=> DGMP [periplasm] | several | - | k141_1084_36 or k141_2288_350 or k141_233_87 or k141_2412_132 or k141_2630_58 | -
DGSNtex: Deoxyguanosine transport via diffusion (extracellular to periplasm) | Deoxyguanosine [extracellular space] <=> Deoxyguanosine [periplasm] | several | - | k141_1084_36 or k141_2288_350 or k141_233_87 or k141_2412_132 or k141_2630_58 | -
DHAtex: Dihydroxyacetone transport via diffusion (extracellular to periplasm) | Dihydroxyacetone [extracellular space] <=> Dihydroxyacetone [periplasm] | several | - | k141_1084_36 or k141_2288_350 or k141_233_87 or k141_2412_132 or k141_2630_58 | -
DIMPtex: DIMP transport via diffusion (extracellular to periplasm) | DIMP C10H12N4O7P [extracellular space] <=> DIMP C10H12N4O7P [periplasm] | several | - | k141_1084_36 or k141_2288_350 or k141_233_87 or k141_2412_132 or k141_2630_58 | -
DINStex: Deoxyinosine transport via diffusion (extracellular to periplasm) | Deoxyinosine [extracellular space] <=> Deoxyinosine [periplasm] | several | - | k141_1084_36 or k141_2288_350 or k141_233_87 or k141_2412_132 or k141_2630_58 | -
DMSOtex: Dimethyl sulfoxide transport via diffusion (extracellular to periplasm) | Dimethyl sulfoxide [extracellular space] <=> Dimethyl sulfoxide [periplasm] | several | - | k141_1084_36 or k141_2288_350 or k141_233_87 or k141_2412_132 or k141_2630_58 | -
DMStex: Dimethyl sulfide transport via diffusion (extracellular to periplasm) | Dimethyl sulfide [extracellular space] <=> Dimethyl sulfide [periplasm] | several | - | k141_1084_36 or k141_2288_350 or k141_233_87 or k141_2412_132 or k141_2630_58 | -
DOPAtex: Dopamine transport via diffusion (extracellular to periplasm) | Dopamine [extracellular space] <=> Dopamine [periplasm] | several | - | k141_1084_36 or k141_2288_350 or k141_233_87 or k141_2412_132 or k141_2630_58 | -
DOXRBCNtex: Doxorubicin transport via diffusion (extracellular to periplasm) | Doxorubicin [extracellular space] <=> Doxorubicin [periplasm] | several | - | k141_1084_36 or k141_233_87 or k141_2412_132 or k141_2630_58 | -
DRIBtex: Deoxyribose transport via diffusion extracellular to periplasm | Deoxyribose [extracellular space] <=> Deoxyribose [periplasm] | several | - | k141_1084_36 or k141_233_87 or k141_2412_132 or k141_2630_58 | -
DSERtex: D-serine transport via diffusion (extracellular to periplasm) | D-Serine [extracellular space] <=> D-Serine [periplasm] | several | - | k141_1084_36 or k141_2288_350 or k141_233_87 or k141_2412_132 or k141_2630_58 | -
DTMPtex: DTMP transport via diffusion (extracellular to periplasm) | DTMP [extracellular space] <=> DTMP [periplasm] | several | - | k141_1084_36 or k141_2288_350 or k141_233_87 or k141_2412_132 or k141_2630_58 | -
DUMPtex: DUMP transport via diffusion (extracellular to periplasm) | DUMP [extracellular space] <=> DUMP [periplasm] | several | - | k141_1084_36 or k141_2288_350 or k141_233_87 or k141_2412_132 or k141_2630_58 | -
DXYLONtex: D-xylonate transport via diffusion (extracellular) | D-Xylonate [extracellular space] <=> D-Xylonate [periplasm] | several | - | k141_1084_36 or k141_233_87 or k141_2412_132 | -
D_LACtex: D-lactate transport via diffusion (extracellular to periplasm) | D-Lactate [extracellular space] <=> D-Lactate [periplasm] | several | - | k141_1084_36 or k141_2288_350 or k141_233_87 or k141_2412_132 or k141_2630_58 | -
ETHAtex: Ethanolamine transport via diffusion (extracellular) | Ethanolamine [extracellular space] <=> Ethanolamine [periplasm] | several | - | k141_1084_36 or k141_2288_350 or k141_233_87 or k141_2412_132 or k141_2630_58 | -
ETHSO3tex: Ethanesulfonate transport via diffusion (extracellular to periplasm) | Ethanesulfonate [extracellular space] <=> Ethanesulfonate [periplasm] | several | - | k141_1084_36 or k141_2288_350 or k141_233_87 or k141_2412_132 or k141_2630_58 | -
ETOHtex: Ethanol transport via diffusion (extracellular to periplasm) | Ethanol [extracellular space] <=> Ethanol [periplasm] | several | - | k141_1084_36 or k141_2288_350 or k141_233_87 or k141_2412_132 or k141_2630_58 | -
F6Ptex: Fructose 6-phosphate transport via diffusion (extracellular to periplasm) | D-Fructose 6-phosphate [extracellular space] <=> D-Fructose 6-phosphate [periplasm] | several | - | k141_1084_36 or k141_2288_350 or k141_233_87 or k141_2412_132 or k141_2630_58 | -
FALDtex: Formaldehyde transport via diffusion (extracellular to periplasm) | Formaldehyde [extracellular space] <=> Formaldehyde [periplasm] | several | - | k141_1084_36 or k141_2288_350 or k141_233_87 or k141_2412_132 or k141_2630_58 | -
FE2tex: Iron (II) transport via diffusion (extracellular to periplasm) | Fe2+ [extracellular space] <=> Fe2+ [periplasm] | several | - | k141_1084_36 or k141_2288_350 or k141_233_87 or k141_2412_132 or k141_2630_58 or k141_560_149 | -
FE3tex: Iron (III) transport via diffusion (extracellular to periplasm) | Iron (Fe3+) [extracellular space] <=> Iron (Fe3+) [periplasm] | several | - | k141_1084_36 or k141_2288_350 or k141_233_87 or k141_2412_132 or k141_2630_58 | -
FOAMtex: Formamide transport via diffusion extracellular to periplasm | Formamide [extracellular space] <=> Formamide [periplasm] | several | - | k141_1084_36 or k141_233_87 or k141_2412_132 or k141_2630_58 | -
FORtex: Formate transport via diffusion (extracellular to periplasm) | Formate [extracellular space] <=> Formate [periplasm] | several | - | k141_1084_36 or k141_2288_350 or k141_233_87 or k141_2412_132 or k141_2630_58 | -
FRULYStex: Fructoselysine transporter via diffusion (extracellular) | Fructoselysine [extracellular space] <=> Fructoselysine [periplasm] | several | - | k141_1084_36 or k141_2288_350 or k141_233_87 or k141_2412_132 or k141_2630_58 | -
FRUURtex: D-fructuronate transport via diffusion (extracellular) | D-Fructuronate [extracellular space] <=> D-Fructuronate [periplasm] | several | - | k141_1084_36 or k141_2288_350 or k141_233_87 or k141_2412_132 or k141_2630_58 | -
FRUtex: D-fructose transport via diffusion (extracellular to periplasm) | D-Fructose [extracellular space] <=> D-Fructose [periplasm] | several | - | k141_1084_36 or k141_2288_350 or k141_233_87 or k141_2412_132 or k141_2630_58 | -
FUCtex: L-fucose transport via diffusion (extracellular to periplasm) | L-Fucose [extracellular space] <=> L-Fucose [periplasm] | several | - | k141_1084_36 or k141_2288_350 or k141_233_87 or k141_2412_132 or k141_2630_58 | -
FUMtex: Fumarate transport via diffusion (extracellular to periplasm) | Fumarate [extracellular space] <=> Fumarate [periplasm] | several | - | k141_1084_36 or k141_2288_350 or k141_233_87 or k141_2412_132 or k141_2630_58 | -
FUSAtex: Fusidic acid transport via diffusion (extracellular to periplasm) | Fusidic acid [extracellular space] <=> Fusidic acid [periplasm] | several | - | k141_1084_36 or k141_233_87 or k141_2412_132 or k141_2630_58 | -
G1Ptex: D-glucose 1-phosphate transport via diffusion | D-Glucose 1-phosphate [extracellular space] <=> D-Glucose 1-phosphate [periplasm] | several | - | k141_1084_36 or k141_2288_350 or k141_233_87 or k141_2412_132 or k141_2630_58 | -
G3PCtex: Glycero-3-phosphocholine transport via diffusion (extracellular to periplasm) | Sn-Glycero-3-phosphocholine [extracellular space] <=> Sn-Glycero-3-phosphocholine [periplasm] | several | - | k141_1084_36 or k141_2288_350 or k141_233_87 or k141_2412_132 or k141_2630_58 | -
G3PEtex: Glycero-3-phosphoethanolamine transport via diffusion (extracellular to periplasm) | Sn-Glycero-3-phosphoethanolamine [extracellular space] <=> Sn-Glycero-3-phosphoethanolamine [periplasm] | several | - | k141_1084_36 or k141_2288_350 or k141_233_87 or k141_2412_132 or k141_2630_58 | -
G3PGtex: Glycerophoglycerol transport via diffusion (extracellular to periplasm) | Glycerophosphoglycerol [extracellular space] <=> Glycerophosphoglycerol [periplasm] | several | - | k141_1084_36 or k141_2288_350 or k141_233_87 or k141_2412_132 or k141_2630_58 | -
G3PItex: Glycero-3-phospho-1-inositol transport via diffusion (extracellular to periplasm) | Sn-Glycero-3-phospho-1-inositol [extracellular space] <=> Sn-Glycero-3-phospho-1-inositol [periplasm] | several | - | k141_1084_36 or k141_2288_350 or k141_233_87 or k141_2412_132 or k141_2630_58 | -
G3PStex: Glycerophosphserine transport via diffusion (extracellular to periplasm) | Glycerophosphoserine [extracellular space] <=> Glycerophosphoserine [periplasm] | several | - | k141_1084_36 or k141_2288_350 or k141_233_87 or k141_2412_132 or k141_2630_58 | -
G6Ptex: Glucose 6-phosphate transport via diffusion (extracellular to periplasm) | D-Glucose 6-phosphate [extracellular space] <=> D-Glucose 6-phosphate [periplasm] | several | - | k141_1084_36 or k141_2288_350 or k141_233_87 or k141_2412_132 or k141_2630_58 | -
GAL1Ptex: D-galactose 1-phosphate transport via diffusion (extracellular to periplasm) | Alpha-D-Galactose 1-phosphate [extracellular space] <=> Alpha-D-Galactose 1-phosphate [periplasm] | several | - | k141_1084_36 or k141_2288_350 or k141_233_87 or k141_2412_132 or k141_2630_58 | -
GALAMtex: D Galactosamine transport transport via diffusion extracellular to periplasm | D Galactosamine C6H13NO5 [extracellular space] <=> D Galactosamine C6H13NO5 [periplasm] | several | - | k141_1084_36 or k141_233_87 or k141_2412_132 or k141_2630_58 | -
GALBDtex: Beta D-galactose transport via diffusion (extracellular to periplasm) | Beta D-Galactose [extracellular space] <=> Beta D-Galactose [periplasm] | several | - | k141_1084_36 or k141_2288_350 or k141_233_87 or k141_2412_132 or k141_2630_58 | -
GALCTNLtex: L-galactonate transport via diffusion (extracellular to periplasm) | L-Galactonate [extracellular space] <=> L-Galactonate [periplasm] | several | - | k141_1084_36 or k141_2288_350 or k141_233_87 or k141_2412_132 or k141_2630_58 | -
GALCTNtex: D-galactonate transport via diffusion (extracellular to periplasm) | D-Galactonate [extracellular space] <=> D-Galactonate [periplasm] | several | - | k141_1084_36 or k141_2288_350 or k141_233_87 or k141_2412_132 or k141_2630_58 | -
GALCTtex: D-galactarte transport via diffusion (extracellular to periplasm) | D-Galactarate [extracellular space] <=> D-Galactarate [periplasm] | several | - | k141_1084_36 or k141_2288_350 or k141_233_87 or k141_2412_132 or k141_2630_58 | -
GALTtex: Galactitol transport via diffusion (extracellular to periplasm) | Galactitol [extracellular space] <=> Galactitol [periplasm] | several | - | k141_1084_36 or k141_2288_350 or k141_233_87 or k141_2412_132 or k141_2630_58 | -
GALURtex: D-galacturonate transport via diffusion (extracellular to periplasm) | D-Galacturonate [extracellular space] <=> D-Galacturonate [periplasm] | several | - | k141_1084_36 or k141_2288_350 or k141_233_87 or k141_2412_132 or k141_2630_58 | -
GALtex: D-galactose transport via diffusion (extracellular to periplasm) | D-Galactose [extracellular space] <=> D-Galactose [periplasm] | several | - | k141_1084_36 or k141_2288_350 or k141_233_87 or k141_2412_132 or k141_2630_58 | -
GAMAN6Ptex: D-glucosamine 6-phosphate transport via diffusion (extracellular to periplasm) | D-Glucosamine 6-phosphate [extracellular space] <=> D-Glucosamine 6-phosphate [periplasm] | several | - | k141_1084_36 or k141_2288_350 or k141_233_87 or k141_2412_132 or k141_2630_58 | -
GAMtex: D-glucosamine transport via diffusion (extracellular to periplasm) | D-Glucosamine [extracellular space] <=> D-Glucosamine [periplasm] | several | - | k141_1084_36 or k141_2288_350 or k141_233_87 or k141_2412_132 or k141_2630_58 | -
GBBTNtex: Gamma-butyrobetaine transport via diffusion (extracellular to periplasm) | Gamma-butyrobetaine [extracellular space] <=> Gamma-butyrobetaine [periplasm] | several | - | k141_1084_36 or k141_233_87 or k141_2412_132 or k141_2630_58 | -
GDPtex: GDP transport via diffusion (extracellular to periplasm) | GDP [extracellular space] <=> GDP [periplasm] | several | - | k141_1084_36 or k141_2288_350 or k141_233_87 or k141_2412_132 or k141_2630_58 | -
GLCNtex: D-gluconate transport via diffusion (extracellular to periplasm) | D-Gluconate [extracellular space] <=> D-Gluconate [periplasm] | several | - | k141_1084_36 or k141_2288_350 or k141_233_87 or k141_2412_132 or k141_2630_58 | -
GLCRtex: D-glucarate transport via diffusion (extracellular to periplasm) | D-Glucarate [extracellular space] <=> D-Glucarate [periplasm] | several | - | k141_1084_36 or k141_2288_350 or k141_233_87 or k141_2412_132 or k141_2630_58 | -
GLCUR1Ptex: D-glucuronate 1-phosphate transport via diffusion (extracellular to periplasm) | D-Glucuronate 1-phosphate [extracellular space] <=> D-Glucuronate 1-phosphate [periplasm] | several | - | k141_1084_36 or k141_2288_350 or k141_233_87 or k141_2412_132 or k141_2630_58 | -
GLCURtex: D-glucuronat transport via diffusion (extracellular to periplasm) | D-Glucuronate [extracellular space] <=> D-Glucuronate [periplasm] | several | - | k141_1084_36 or k141_2288_350 or k141_233_87 or k141_2412_132 or k141_2630_58 | -
GLCtex: Glucose transport via diffusion (extracellular to periplasm) | D-Glucose [extracellular space] <=> D-Glucose [periplasm] | several | - | k141_1084_36 or k141_233_87 or k141_2412_132 or k141_2630_58 | -
GLNtex: L-glutamine transport via diffusion (extracellular to periplasm) | L-Glutamine [extracellular space] <=> L-Glutamine [periplasm] | several | - | k141_1084_36 or k141_2288_350 or k141_233_87 or k141_2412_132 or k141_2630_58 | -
GLUtex: L-glutamate transport via diffusion (extracellular to periplasm) | L-Glutamate [extracellular space] <=> L-Glutamate [periplasm] | several | - | k141_1084_36 or k141_2288_350 or k141_233_87 or k141_2412_132 or k141_2630_58 | -